A KEGG organism pathway
Organism: Defluviitoga tunisiensis (Prokaryotes > Bacteria > Thermotogota > Defluviitoga) (part 2 of 5)
Derived from the reference map by orthology, which does not show that the pathway is active here.

Reaction sequence 17:
3) (2R,3S)-3-Isopropylmalate <=> 4-Methyl-2-oxopentanoate. (2R,3S)-3-Isopropylmalate + NAD+ <=> (2S)-2-Isopropyl-3-oxosuccinate + NADH + H+ (R04426, EC 1.1.1.85). Catalysed by 3-isopropylmalate dehydrogenase: leuB (DTL3_1474). Then: 4-Methyl-2-oxopentanoate + CO2 <=> (2S)-2-Isopropyl-3-oxosuccinate (R01652). Non-enzymatic.

Reaction sequence 18:
1) L-Glutamate <=> L-Glutamyl 5-phosphate. ATP + L-Glutamate <=> ADP + L-Glutamyl 5-phosphate (R00239, EC 2.7.2.11). Catalysed by glutamate 5-kinase: proB (DTL3_1455).
2) L-Glutamyl 5-phosphate <=> L-Glutamate 5-semialdehyde. L-Glutamate 5-semialdehyde + Orthophosphate + NADP+ <=> L-Glutamyl 5-phosphate + NADPH + H+ (R03313, EC 1.2.1.41). Catalysed by glutamate-5-semialdehyde dehydrogenase: proA (DTL3_0254).
3) L-Glutamate 5-semialdehyde <=> (S)-1-Pyrroline-5-carboxylate. L-Glutamate 5-semialdehyde <=> (S)-1-Pyrroline-5-carboxylate + H2O (R03314). Non-enzymatic.
4) (S)-1-Pyrroline-5-carboxylate <=> L-Proline. L-Proline + NADP+ <=> (S)-1-Pyrroline-5-carboxylate + NADPH + H+ (R01251, EC 1.5.1.2). Catalysed by pyrroline-5-carboxylate reductase: proC (DTL3_0253).

Reaction sequence 19 (genes listed for only part of it):
1) Pyruvate + Thiamin diphosphate => 2-(alpha-Hydroxyethyl)thiamine diphosphate. Pyruvate + Thiamin diphosphate <=> 2-(alpha-Hydroxyethyl)thiamine diphosphate + CO2 (R00014, EC 2.2.1.6). Catalysed by acetolactate synthase I/II/III large subunit: ilvB; acetolactate synthase I/III small subunit: DTL3_1469.
2) 2-(alpha-Hydroxyethyl)thiamine diphosphate + Enzyme N6-(lipoyl)lysine => [Dihydrolipoyllysine-residue acetyltransferase] S-acetyldihydrolipoyllysine + Thiamin diphosphate. Reaction R03270. No gene is listed for this step.
3) [Dihydrolipoyllysine-residue acetyltransferase] S-acetyldihydrolipoyllysine => Acetyl-CoA + Enzyme N6-(dihydrolipoyl)lysine. Reaction R02569. No gene is listed for this step.
* Alternative to steps 1-3: Pyruvate <=> Acetyl-CoA. Pyruvate + CoA + NAD+ <=> Acetyl-CoA + CO2 + NADH + H+ (R00209, EC 1.2.1.104). Catalysed by dihydrolipoyl dehydrogenase: DTL3_0584. Alternatively: 2 Reduced ferredoxin + Acetyl-CoA + CO2 + 2 H+ <=> 2 Oxidized ferredoxin + Pyruvate + CoA (R01196, EC 1.2.7.1, 1.2.7.11). Catalysed by pyruvate ferredoxin oxidoreductase alpha subunit: porA (DTL3_0628); pyruvate ferredoxin oxidoreductase beta subunit: porB (DTL3_0627); pyruvate ferredoxin oxidoreductase delta subunit: DTL3_0629; pyruvate ferredoxin oxidoreductase gamma subunit: porC (DTL3_0630); 2-oxoglutarate/2-oxoacid ferredoxin oxidoreductase subunit alpha: DTL3_1174, korA (DTL3_1243), vorB (DTL3_1569); 2-oxoglutarate/2-oxoacid ferredoxin oxidoreductase subunit beta: korB (DTL3_0268), DTL3_1175, vorA (DTL3_1568).
4) Enzyme N6-(dihydrolipoyl)lysine <=> Enzyme N6-(lipoyl)lysine. Enzyme N6-(dihydrolipoyl)lysine + NAD+ <=> Enzyme N6-(lipoyl)lysine + NADH + H+ (R07618, EC 1.8.1.4). Catalysed by dihydrolipoyl dehydrogenase: DTL3_0584.

Reaction sequence 20:
1) Carbamoyl phosphate + L-Ornithine <=> L-Citrulline. Carbamoyl phosphate + L-Ornithine <=> Orthophosphate + L-Citrulline (R01398, EC 2.1.3.3). Catalysed by ornithine carbamoyltransferase: argF (DTL3_0955).
2) L-Citrulline + L-Aspartate <=> N-(L-Arginino)succinate. ATP + L-Citrulline + L-Aspartate <=> AMP + Diphosphate + N-(L-Arginino)succinate (R01954, EC 6.3.4.5). Catalysed by argininosuccinate synthase: argG (DTL3_1462).
3) N-(L-Arginino)succinate <=> L-Arginine + Fumarate. N-(L-Arginino)succinate <=> Fumarate + L-Arginine (R01086, EC 4.3.2.1). Catalysed by argininosuccinate lyase: argH (DTL3_1461).

Reaction sequence 21 (genes listed for only part of it):
1) D-Glucose 1-phosphate <=> UDP-glucose. Reaction R00289. No gene is listed for this step.
2) UDP-glucose <=> Amylose. Reaction R00292. No gene is listed for this step.
3) From the substrate of step 1: D-Glucose 1-phosphate <=> ADP-glucose. ATP + D-Glucose 1-phosphate <=> Diphosphate + ADP-glucose (R00948, EC 2.7.7.27). Catalysed by glucose-1-phosphate adenylyltransferase: DTL3_0297, glgC (DTL3_0298).
4) ADP-glucose <=> Amylose. ADP-glucose + Amylose <=> ADP + Amylose (R02421, EC 2.4.1.21). Catalysed by starch synthase: glgA (DTL3_0692).
5) Amylose <=> Starch (R02110, EC 2.4.1.18). Catalysed by 1,4-alpha-glucan branching enzyme: glgB (DTL3_0231); 1,4-alpha-glucan branching enzyme: DTL3_0631.

Reaction sequence 22:
1) L-Serine <=> O-Acetyl-L-serine. L-Serine + Acetyl-CoA <=> O-Acetyl-L-serine + CoA (R00586, EC 2.3.1.30). Catalysed by serine O-acetyltransferase: DTL3_1561.
2) O-Acetyl-L-serine + Hydrogen sulfide <=> L-Cysteine. O-Acetyl-L-serine + Hydrogen sulfide <=> L-Cysteine + Acetate (R00897, EC 2.5.1.47). Catalysed by cysteine synthase: cysK (DTL3_1562).

Reaction sequence 23:
1) Acetyl-CoA <=> Acetyl phosphate. Acetyl-CoA + Orthophosphate <=> CoA + Acetyl phosphate (R00230, EC 2.3.1.8). Catalysed by phosphate acetyltransferase: pta (DTL3_1573); putative phosphotransacetylase: pduL (DTL3_0787).
2) Acetyl phosphate <=> Acetate. ATP + Acetate <=> ADP + Acetyl phosphate (R00315, EC 2.7.2.1). Catalysed by acetate kinase: ackA (DTL3_0486).

Reaction sequence 24:
1) GDP-mannose <=> GDP-4-dehydro-6-deoxy-D-mannose. GDP-mannose <=> GDP-4-dehydro-6-deoxy-D-mannose + H2O (R00888, EC 4.2.1.47). Catalysed by GDPmannose 4,6-dehydratase: rfbD (DTL3_0978).
2) GDP-4-dehydro-6-deoxy-D-mannose <=> GDP-L-fucose. GDP-L-fucose + NADP+ <=> GDP-4-dehydro-6-deoxy-D-mannose + NADPH + H+ (R05692, EC 1.1.1.271). Catalysed by GDP-L-fucose synthase: GER2 (DTL3_0979).

Reaction sequence 25:
1) UDP-N-acetyl-alpha-D-glucosamine <=> UDP-N-acetyl-D-mannosamine (R00420, EC 5.1.3.14). Catalysed by UDP-N-acetylglucosamine 2-epimerase (non-hydrolysing): DTL3_0483, mnaA (DTL3_0985).
2) UDP-N-acetyl-D-mannosamine <=> UDP-N-acetyl-D-mannosaminouronate. UDP-N-acetyl-D-mannosamine + 2 NAD+ + H2O <=> UDP-N-acetyl-D-mannosaminouronate + 2 NADH + 2 H+ (R03317, EC 1.1.1.336). Catalysed by UDP-N-acetyl-D-mannosaminuronic acid dehydrogenase: epsD (DTL3_0986).

Reaction sequence 26 (genes listed for only part of it):
1) CO2 + D-Ribulose 1,5-bisphosphate <=> 3-Phospho-D-glycerate. Reaction R00024. No gene is listed for this step.
2) 3-Phospho-D-glycerate <=> 3-Phospho-D-glyceroyl phosphate. Reaction R01512 (pgk), as in step 7 of reaction sequence 4.
3) 3-Phospho-D-glyceroyl phosphate <=> D-Glyceraldehyde 3-phosphate. Reaction R01061 (gap), as in step 6 of reaction sequence 4.
4) D-Glyceraldehyde 3-phosphate <=> Glycerone phosphate. Reaction R01015 (pgk_tpi), as in step 5 of reaction sequence 4.
5) D-Glyceraldehyde 3-phosphate + Glycerone phosphate <=> D-Fructose 1,6-bisphosphate. Reaction R01068 (fba, DTL3_0428), as in step 4 of reaction sequence 4.
6) D-Fructose 1,6-bisphosphate <=> D-Fructose 6-phosphate. D-Fructose 1,6-bisphosphate + H2O <=> D-Fructose 6-phosphate + Orthophosphate (R00762, EC 3.1.3.11). Catalysed by fructose-1,6-bisphosphatase II: glpX (DTL3_0203).
7) D-Fructose 6-phosphate + D-Glyceraldehyde 3-phosphate <=> D-Erythrose 4-phosphate + D-Xylulose 5-phosphate. Reaction R01067 (DTL3_1405), as in step 8 of reaction sequence 2.
8) D-Erythrose 4-phosphate + Glycerone phosphate <=> Sedoheptulose 1,7-bisphosphate. Sedoheptulose 1,7-bisphosphate <=> Glycerone phosphate + D-Erythrose 4-phosphate (R01829, EC 4.1.2.13). Catalysed by fructose-bisphosphate aldolase, class II: fba; fructose-bisphosphate aldolase, class I: DTL3_0428.
9) From the product of step 7: D-Erythrose 4-phosphate + D-Fructose 6-phosphate <=> Sedoheptulose 7-phosphate + D-Glyceraldehyde 3-phosphate. Reaction R08575 (tal), as in step 7 of reaction sequence 2.
10) From the product of step 8: Sedoheptulose 1,7-bisphosphate <=> Sedoheptulose 7-phosphate. Reaction R01845. No gene is listed for this step.
11) Sedoheptulose 7-phosphate + D-Glyceraldehyde 3-phosphate <=> D-Ribose 5-phosphate + D-Xylulose 5-phosphate. Reaction R01641 (DTL3_1405), as in step 6 of reaction sequence 2.
12) D-Ribose 5-phosphate <=> D-Ribulose 5-phosphate. Reaction R01056 (DTL3_1868), as in step 5 of reaction sequence 2.
13) From the product of step 11: D-Xylulose 5-phosphate <=> D-Ribulose 5-phosphate. Reaction R01529 (DTL3_1367), as in step 4 of reaction sequence 2.
14) D-Ribulose 5-phosphate <=> D-Ribulose 1,5-bisphosphate. Reaction R01523. No gene is listed for this step.

Reaction sequence 27:
1) 5-Phospho-alpha-D-ribose 1-diphosphate <=> 1-(5-Phospho-D-ribosyl)-ATP. 1-(5-Phospho-D-ribosyl)-ATP + Diphosphate <=> ATP + 5-Phospho-alpha-D-ribose 1-diphosphate (R01071, EC 2.4.2.17). Catalysed by ATP phosphoribosyltransferase: hisG (DTL3_0714); ATP phosphoribosyltransferase regulatory subunit: DTL3_0713.
2) 1-(5-Phospho-D-ribosyl)-ATP <=> Phosphoribosyl-AMP. 1-(5-Phospho-D-ribosyl)-ATP + H2O <=> Phosphoribosyl-AMP + Diphosphate (R04035, EC 3.6.1.31). Catalysed by phosphoribosyl-AMP cyclohydrolase / phosphoribosyl-ATP pyrophosphohydrolase: hisI (DTL3_0719).
3) Phosphoribosyl-AMP <=> 5-(5-Phospho-D-ribosylaminoformimino)-1-(5-phosphoribosyl)-imidazole-4-carboxamide. Phosphoribosyl-AMP + H2O <=> 5-(5-Phospho-D-ribosylaminoformimino)-1-(5-phosphoribosyl)-imidazole-4-carboxamide (R04037, EC 3.5.4.19). Catalysed by phosphoribosyl-AMP cyclohydrolase / phosphoribosyl-ATP pyrophosphohydrolase: hisI.
4) 5-(5-Phospho-D-ribosylaminoformimino)-1-(5-phosphoribosyl)-imidazole-4-carboxamide <=> N-(5'-Phospho-D-1'-ribulosylformimino)-5-amino-1-(5''-phospho-D-ribosyl)-4-imidazolecarboxamide (R04640, EC 5.3.1.16). Catalysed by phosphoribosylformimino-5-aminoimidazole carboxamide ribotide isomerase: hisA (DTL3_0717).
5) N-(5'-Phospho-D-1'-ribulosylformimino)-5-amino-1-(5''-phospho-D-ribosyl)-4-imidazolecarboxamide <=> D-erythro-1-(Imidazol-4-yl)glycerol 3-phosphate. N-(5'-Phospho-D-1'-ribulosylformimino)-5-amino-1-(5''-phospho-D-ribosyl)-4-imidazolecarboxamide + L-Glutamine <=> D-erythro-1-(Imidazol-4-yl)glycerol 3-phosphate + 1-(5'-Phosphoribosyl)-5-amino-4-imidazolecarboxamide + L-Glutamate (R04558, EC 4.3.2.10). Catalysed by imidazole glycerol-phosphate synthase subunit HisF: hisF (DTL3_0718).
6) D-erythro-1-(Imidazol-4-yl)glycerol 3-phosphate <=> 3-(Imidazol-4-yl)-2-oxopropyl phosphate. D-erythro-1-(Imidazol-4-yl)glycerol 3-phosphate <=> 3-(Imidazol-4-yl)-2-oxopropyl phosphate + H2O (R03457, EC 4.2.1.19). Catalysed by imidazoleglycerol-phosphate dehydratase: hisB (DTL3_0716).
7) 3-(Imidazol-4-yl)-2-oxopropyl phosphate <=> L-Histidinol phosphate. L-Histidinol phosphate + 2-Oxoglutarate <=> 3-(Imidazol-4-yl)-2-oxopropyl phosphate + L-Glutamate (R03243, EC 2.6.1.9). Catalysed by histidinol-phosphate aminotransferase: DTL3_0720.
8) L-Histidinol phosphate <=> L-Histidinol. L-Histidinol phosphate + H2O <=> L-Histidinol + Orthophosphate (R03013, EC 3.1.3.15). Catalysed by histidinol-phosphatase (PHP family): DTL3_0574.
9) L-Histidinol <=> L-Histidinal. L-Histidinol + NAD+ <=> L-Histidinal + NADH + H+ (R03012, EC 1.1.1.23). Catalysed by histidinol dehydrogenase: hisD (DTL3_0715).
10) L-Histidinal <=> L-Histidine. L-Histidinal + H2O + NAD+ <=> L-Histidine + NADH + H+ (R01163, EC 1.1.1.23). Catalysed by histidinol dehydrogenase: hisD.

Reaction sequence 28 (genes listed for only part of it):
1) 5-Phospho-alpha-D-ribose 1-diphosphate + L-Glutamine <=> 5-Phosphoribosylamine. 5-Phosphoribosylamine + Diphosphate + L-Glutamate <=> L-Glutamine + 5-Phospho-alpha-D-ribose 1-diphosphate + H2O (R01072, EC 2.4.2.14). Catalysed by amidophosphoribosyltransferase: purF (DTL3_1416).
2) 5-Phosphoribosylamine <=> 5'-Phosphoribosylglycinamide. ATP + 5-Phosphoribosylamine + Glycine <=> ADP + Orthophosphate + 5'-Phosphoribosylglycinamide (R04144, EC 6.3.4.13). Catalysed by phosphoribosylamine---glycine ligase: purD (DTL3_1420).
3) 5'-Phosphoribosylglycinamide <=> 5'-Phosphoribosyl-N-formylglycinamide. 10-Formyltetrahydrofolate + 5'-Phosphoribosylglycinamide <=> Tetrahydrofolate + 5'-Phosphoribosyl-N-formylglycinamide (R04325, EC 2.1.2.2). Catalysed by phosphoribosylglycinamide formyltransferase 1: DTL3_1418.
4) 5'-Phosphoribosyl-N-formylglycinamide <=> 2-(Formamido)-N1-(5'-phosphoribosyl)acetamidine. ATP + 5'-Phosphoribosyl-N-formylglycinamide + L-Glutamine + H2O <=> ADP + Orthophosphate + 2-(Formamido)-N1-(5'-phosphoribosyl)acetamidine + L-Glutamate (R04463, EC 6.3.5.3). Catalysed by phosphoribosylformylglycinamidine synthase subunit PurS: DTL3_1413; phosphoribosylformylglycinamidine synthase subunit PurQ / glutaminase: DTL3_1414; phosphoribosylformylglycinamidine synthase subunit PurL: purL (DTL3_1415).
5) 2-(Formamido)-N1-(5'-phosphoribosyl)acetamidine <=> Aminoimidazole ribotide. ATP + 2-(Formamido)-N1-(5'-phosphoribosyl)acetamidine <=> ADP + Orthophosphate + Aminoimidazole ribotide (R04208, EC 6.3.3.1). Catalysed by phosphoribosylformylglycinamidine cyclo-ligase: DTL3_1417.
6) Aminoimidazole ribotide <=> 5-Carboxyamino-1-(5-phospho-D-ribosyl)imidazole. Reaction R07404. No gene is listed for this step.
7) 5-Carboxyamino-1-(5-phospho-D-ribosyl)imidazole <=> 1-(5-Phospho-D-ribosyl)-5-amino-4-imidazolecarboxylate (R07405, EC 5.4.99.18). Catalysed by 5-(carboxyamino)imidazole ribonucleotide mutase: DTL3_1411.
8) 1-(5-Phospho-D-ribosyl)-5-amino-4-imidazolecarboxylate <=> 1-(5'-Phosphoribosyl)-5-amino-4-(N-succinocarboxamide)-imidazole. ATP + 1-(5-Phospho-D-ribosyl)-5-amino-4-imidazolecarboxylate + L-Aspartate <=> ADP + Orthophosphate + 1-(5'-Phosphoribosyl)-5-amino-4-(N-succinocarboxamide)-imidazole (R04591, EC 6.3.2.6). Catalysed by phosphoribosylaminoimidazole-succinocarboxamide synthase: purC (DTL3_1412).
9) 1-(5'-Phosphoribosyl)-5-amino-4-(N-succinocarboxamide)-imidazole <=> 1-(5'-Phosphoribosyl)-5-amino-4-imidazolecarboxamide. 1-(5'-Phosphoribosyl)-5-amino-4-(N-succinocarboxamide)-imidazole <=> Fumarate + 1-(5'-Phosphoribosyl)-5-amino-4-imidazolecarboxamide (R04559, EC 4.3.2.2). Catalysed by adenylosuccinate lyase: purB.
10) 1-(5'-Phosphoribosyl)-5-amino-4-imidazolecarboxamide <=> 1-(5'-Phosphoribosyl)-5-formamido-4-imidazolecarboxamide. 10-Formyltetrahydrofolate + 1-(5'-Phosphoribosyl)-5-amino-4-imidazolecarboxamide <=> Tetrahydrofolate + 1-(5'-Phosphoribosyl)-5-formamido-4-imidazolecarboxamide (R04560, EC 2.1.2.3). Catalysed by phosphoribosylaminoimidazolecarboxamide formyltransferase / IMP cyclohydrolase: DTL3_1237, purH (DTL3_1419).
11) 1-(5'-Phosphoribosyl)-5-formamido-4-imidazolecarboxamide <=> IMP. IMP + H2O <=> 1-(5'-Phosphoribosyl)-5-formamido-4-imidazolecarboxamide (R01127, EC 3.5.4.10). Catalysed by phosphoribosylaminoimidazolecarboxamide formyltransferase / IMP cyclohydrolase: DTL3_1237, purH.

Reaction sequence 29 (genes listed for only part of it):
1) GTP <=> 2,5-Diamino-6-(5-phospho-D-ribosylamino)pyrimidin-4(3H)-one. GTP + 4 H2O <=> Formate + 2,5-Diamino-6-(5-phospho-D-ribosylamino)pyrimidin-4(3H)-one + 2 Orthophosphate (R00425, EC 3.5.4.25). Catalysed by 3,4-dihydroxy 2-butanone 4-phosphate synthase / GTP cyclohydrolase II: ribBA (DTL3_0493).
2) 2,5-Diamino-6-(5-phospho-D-ribosylamino)pyrimidin-4(3H)-one <=> 5-Amino-6-(5'-phosphoribosylamino)uracil. 2,5-Diamino-6-(5-phospho-D-ribosylamino)pyrimidin-4(3H)-one + H2O <=> 5-Amino-6-(5'-phosphoribosylamino)uracil + Ammonia (R03459, EC 3.5.4.26). Catalysed by diaminohydroxyphosphoribosylaminopyrimidine deaminase / 5-amino-6-(5-phosphoribosylamino)uracil reductase: ribD (DTL3_0491).
3) 5-Amino-6-(5'-phosphoribosylamino)uracil <=> 5-Amino-6-(5'-phospho-D-ribitylamino)uracil. 5-Amino-6-(5'-phospho-D-ribitylamino)uracil + NADP+ <=> 5-Amino-6-(5'-phosphoribosylamino)uracil + NADPH + H+ (R03458, EC 1.1.1.193). Catalysed by diaminohydroxyphosphoribosylaminopyrimidine deaminase / 5-amino-6-(5-phosphoribosylamino)uracil reductase: ribD.
4) 5-Amino-6-(5'-phospho-D-ribitylamino)uracil <=> 5-Amino-6-(1-D-ribitylamino)uracil. Reaction R07280. No gene is listed for this step.
5) New starting compound: D-Ribulose 5-phosphate <=> L-3,4-Dihydroxybutan-2-one 4-phosphate. D-Ribulose 5-phosphate <=> L-3,4-Dihydroxybutan-2-one 4-phosphate + Formate (R07281, EC 4.1.99.12). Catalysed by 3,4-dihydroxy 2-butanone 4-phosphate synthase / GTP cyclohydrolase II: ribBA.
6) 5-Amino-6-(1-D-ribitylamino)uracil + L-3,4-Dihydroxybutan-2-one 4-phosphate <=> 6,7-Dimethyl-8-(D-ribityl)lumazine. 5-Amino-6-(1-D-ribitylamino)uracil + L-3,4-Dihydroxybutan-2-one 4-phosphate <=> 6,7-Dimethyl-8-(D-ribityl)lumazine + 2 H2O + Orthophosphate (R04457, EC 2.5.1.78). Catalysed by 6,7-dimethyl-8-ribityllumazine synthase: ribH (DTL3_0494).
7) 6,7-Dimethyl-8-(D-ribityl)lumazine <=> Riboflavin. 2 6,7-Dimethyl-8-(D-ribityl)lumazine <=> Riboflavin + 5-Amino-6-(1-D-ribitylamino)uracil (R00066, EC 2.5.1.9). Catalysed by riboflavin synthase: DTL3_0492.
8) Riboflavin <=> FMN. ATP + Riboflavin <=> ADP + FMN (R00549, EC 2.7.1.26). Catalysed by riboflavin kinase / FMN adenylyltransferase: DTL3_1266.
9) FMN <=> FAD. ATP + FMN <=> Diphosphate + FAD (R00161, EC 2.7.7.2). Catalysed by riboflavin kinase / FMN adenylyltransferase: DTL3_1266.

Reaction sequence 30:
1) ADP <=> dADP. dADP + Thioredoxin disulfide + H2O <=> Thioredoxin + ADP (R02017, EC 1.17.4.1). Catalysed by ribonucleoside-diphosphate reductase alpha chain: DTL3_1224.
2) dADP <=> dATP. ATP + dADP <=> ADP + dATP (R01137, EC 2.7.4.6). Catalysed by nucleoside-diphosphate kinase: DTL3_0296.
3) New starting compound: GDP <=> dGDP. dGDP + Thioredoxin disulfide + H2O <=> GDP + Thioredoxin (R02019, EC 1.17.4.1). Catalysed by ribonucleoside-diphosphate reductase alpha chain: DTL3_1224.
4) dGDP <=> dGTP. ATP + dGDP <=> ADP + dGTP (R01857, EC 2.7.4.6). Catalysed by nucleoside-diphosphate kinase: DTL3_0296.
5) New starting compound: CDP <=> dCDP. dCDP + Thioredoxin disulfide + H2O <=> Thioredoxin + CDP (R02024, EC 1.17.4.1). Catalysed by ribonucleoside-diphosphate reductase alpha chain: DTL3_1224.
6) dCDP <=> dCTP. ATP + dCDP <=> ADP + dCTP (R02326, EC 2.7.4.6). Catalysed by nucleoside-diphosphate kinase: DTL3_0296.
7) New starting compound: UDP <=> dUDP. dUDP + Thioredoxin disulfide + H2O <=> Thioredoxin + UDP (R02018, EC 1.17.4.1). Catalysed by ribonucleoside-diphosphate reductase alpha chain: DTL3_1224.
8) dUDP <=> dUTP. ATP + dUDP <=> ADP + dUTP (R02331, EC 2.7.4.6). Catalysed by nucleoside-diphosphate kinase: DTL3_0296.

Reaction sequence 31 (genes listed for only part of it):
1) L-Aspartate <=> 4-Phospho-L-aspartate. Reaction R00480 (lysC), as in step 1 of reaction sequence 7.
2) 4-Phospho-L-aspartate <=> L-Aspartate 4-semialdehyde. Reaction R02291 (asd), as in step 2 of reaction sequence 7.
3) L-Aspartate 4-semialdehyde <=> (2S,4S)-4-Hydroxy-2,3,4,5-tetrahydrodipicolinate. L-Aspartate 4-semialdehyde + Pyruvate <=> (2S,4S)-4-Hydroxy-2,3,4,5-tetrahydrodipicolinate + H2O (R10147, EC 4.3.3.7). Catalysed by 4-hydroxy-tetrahydrodipicolinate synthase: dapA (DTL3_1857).
4) (2S,4S)-4-Hydroxy-2,3,4,5-tetrahydrodipicolinate <=> 2,3,4,5-Tetrahydrodipicolinate. 2,3,4,5-Tetrahydrodipicolinate + NAD+ + H2O <=> (2S,4S)-4-Hydroxy-2,3,4,5-tetrahydrodipicolinate + NADH + H+ (R04198, EC 1.17.1.8). Catalysed by 4-hydroxy-tetrahydrodipicolinate reductase: dapB (DTL3_1856). Alternatively: 2,3,4,5-Tetrahydrodipicolinate + NADP+ + H2O <=> (2S,4S)-4-Hydroxy-2,3,4,5-tetrahydrodipicolinate + NADPH + H+ (R04199, EC 1.17.1.8). Catalysed by 4-hydroxy-tetrahydrodipicolinate reductase: dapB.
5) 2,3,4,5-Tetrahydrodipicolinate <=> N-Acetyl-L-2-amino-6-oxopimelate. 2,3,4,5-Tetrahydrodipicolinate + Acetyl-CoA + H2O <=> N-Acetyl-L-2-amino-6-oxopimelate + CoA (R04364, EC 2.3.1.89). Catalysed by tetrahydrodipicolinate N-acetyltransferase: dapH (DTL3_1855).
6) N-Acetyl-L-2-amino-6-oxopimelate <=> N6-Acetyl-LL-2,6-diaminoheptanedioate. Reaction R04467. No gene is listed for this step.
7) N6-Acetyl-LL-2,6-diaminoheptanedioate <=> LL-2,6-Diaminoheptanedioate. N6-Acetyl-LL-2,6-diaminoheptanedioate + H2O <=> Acetate + LL-2,6-Diaminoheptanedioate (R02733, EC 3.5.1.47). Catalysed by N-acetyldiaminopimelate deacetylase: DTL3_1852.
8) LL-2,6-Diaminoheptanedioate <=> meso-2,6-Diaminoheptanedioate. Reaction R02735. No gene is listed for this step.
9) meso-2,6-Diaminoheptanedioate <=> L-Lysine. meso-2,6-Diaminoheptanedioate <=> L-Lysine + CO2 (R00451, EC 4.1.1.20). Catalysed by diaminopimelate decarboxylase: DTL3_1497, DTL3_1858.

Reaction sequence 32 (genes listed for only part of it):
1) L-Aspartate <=> 4-Phospho-L-aspartate. Reaction R00480 (lysC), as in step 1 of reaction sequence 7.
2) 4-Phospho-L-aspartate <=> L-Aspartate 4-semialdehyde. Reaction R02291 (asd), as in step 2 of reaction sequence 7.
3) L-Aspartate 4-semialdehyde <=> (2S,4S)-4-Hydroxy-2,3,4,5-tetrahydrodipicolinate. Reaction R10147 (dapA), as in step 3 of reaction sequence 31.
4) (2S,4S)-4-Hydroxy-2,3,4,5-tetrahydrodipicolinate <=> 2,3,4,5-Tetrahydrodipicolinate. Reaction R04198 (dapB), as in step 4 of reaction sequence 31. Alternatively: Reaction R04199 (dapB), as in step 4 of reaction sequence 31.
5) 2,3,4,5-Tetrahydrodipicolinate <=> N-Succinyl-2-L-amino-6-oxoheptanedioate. Reaction R04365. No gene is listed for this step.
6) N-Succinyl-2-L-amino-6-oxoheptanedioate <=> N-Succinyl-LL-2,6-diaminoheptanedioate. N-Succinyl-LL-2,6-diaminoheptanedioate + 2-Oxoglutarate <=> N-Succinyl-2-L-amino-6-oxoheptanedioate + L-Glutamate (R04475, EC 2.6.1.17). Catalysed by acetylornithine/N-succinyldiaminopimelate aminotransferase: argD1, argD3.
7) N-Succinyl-LL-2,6-diaminoheptanedioate <=> LL-2,6-Diaminoheptanedioate. N-Succinyl-LL-2,6-diaminoheptanedioate + H2O <=> Succinate + LL-2,6-Diaminoheptanedioate (R02734, EC 3.5.1.18). Catalysed by succinyl-diaminopimelate desuccinylase: DTL3_0690.
8) LL-2,6-Diaminoheptanedioate <=> meso-2,6-Diaminoheptanedioate. Reaction R02735. No gene is listed for this step.
9) meso-2,6-Diaminoheptanedioate <=> L-Lysine. Reaction R00451 (DTL3_1497, DTL3_1858), as in step 9 of reaction sequence 31.

Reaction sequence 33 (genes listed for only part of it):
1) L-Aspartate <=> 4-Phospho-L-aspartate. Reaction R00480 (lysC), as in step 1 of reaction sequence 7.
2) 4-Phospho-L-aspartate <=> L-Aspartate 4-semialdehyde. Reaction R02291 (asd), as in step 2 of reaction sequence 7.
3) L-Aspartate 4-semialdehyde <=> L-Homoserine. Reaction R01773 (DTL3_0559), as in step 3 of reaction sequence 7. Alternatively: Reaction R01775 (DTL3_0559), as in step 3 of reaction sequence 7.
4) L-Homoserine <=> O-Succinyl-L-homoserine. Succinyl-CoA + L-Homoserine <=> CoA + O-Succinyl-L-homoserine (R01777, EC 2.3.1.46). Catalysed by homoserine O-succinyltransferase/O-acetyltransferase: metA (DTL3_0210).
5) O-Succinyl-L-homoserine <=> L-Cystathionine. Reaction R03260. No gene is listed for this step.
6) From the product of step 3: L-Homoserine <=> O-Phospho-L-homoserine. Reaction R01771 (thrB), as in step 4 of reaction sequence 7.
7) O-Phospho-L-homoserine <=> L-Cystathionine. Reaction R13363. No gene is listed for this step.
8) L-Cystathionine <=> L-Homocysteine. L-Cystathionine + H2O <=> L-Homocysteine + Ammonia + Pyruvate (R01286, EC 4.4.1.13). Catalysed by cysteine-S-conjugate beta-lyase: DTL3_1431.
9) L-Homocysteine <=> L-Methionine. 5-Methyltetrahydrofolate + L-Homocysteine <=> Tetrahydrofolate + L-Methionine (R00946, EC 2.1.1.13). Catalysed by 5-methyltetrahydrofolate--homocysteine methyltransferase: DTL3_1751.

Reaction sequence 34 (genes listed for only part of it):
1) D-Glyceraldehyde 3-phosphate + Pyruvate <=> 1-Deoxy-D-xylulose 5-phosphate. Pyruvate + D-Glyceraldehyde 3-phosphate <=> 1-Deoxy-D-xylulose 5-phosphate + CO2 (R05636, EC 2.2.1.7). Catalysed by 1-deoxy-D-xylulose-5-phosphate synthase: DTL3_0277.
2) 1-Deoxy-D-xylulose 5-phosphate <=> 2-C-Methyl-D-erythritol 4-phosphate. 2-C-Methyl-D-erythritol 4-phosphate + NADP+ <=> 1-Deoxy-D-xylulose 5-phosphate + NADPH + H+ (R05688, EC 1.1.1.267). Catalysed by 1-deoxy-D-xylulose-5-phosphate reductoisomerase: DTL3_1394.
3) 2-C-Methyl-D-erythritol 4-phosphate <=> 4-(Cytidine 5'-diphospho)-2-C-methyl-D-erythritol. 2-C-Methyl-D-erythritol 4-phosphate + CTP <=> 4-(Cytidine 5'-diphospho)-2-C-methyl-D-erythritol + Diphosphate (R05633, EC 2.7.7.60). Catalysed by 2-C-methyl-D-erythritol 4-phosphate cytidylyltransferase: ispD (DTL3_1851).
4) 4-(Cytidine 5'-diphospho)-2-C-methyl-D-erythritol <=> 2-Phospho-4-(cytidine 5'-diphospho)-2-C-methyl-D-erythritol. 4-(Cytidine 5'-diphospho)-2-C-methyl-D-erythritol + ATP <=> 2-Phospho-4-(cytidine 5'-diphospho)-2-C-methyl-D-erythritol + ADP (R05634, EC 2.7.1.148). Catalysed by 4-diphosphocytidyl-2-C-methyl-D-erythritol kinase: ispE (DTL3_0230).
5) 2-Phospho-4-(cytidine 5'-diphospho)-2-C-methyl-D-erythritol <=> 2-C-Methyl-D-erythritol 2,4-cyclodiphosphate. 2-Phospho-4-(cytidine 5'-diphospho)-2-C-methyl-D-erythritol <=> 2-C-Methyl-D-erythritol 2,4-cyclodiphosphate + CMP (R05637, EC 4.6.1.12). Catalysed by 2-C-methyl-D-erythritol 2,4-cyclodiphosphate synthase: DTL3_0765.
6) 2-C-Methyl-D-erythritol 2,4-cyclodiphosphate <=> 1-Hydroxy-2-methyl-2-butenyl 4-diphosphate. 2-C-Methyl-D-erythritol 2,4-cyclodiphosphate + 2 Reduced ferredoxin <=> 1-Hydroxy-2-methyl-2-butenyl 4-diphosphate + H2O + 2 Oxidized ferredoxin (R08689, EC 1.17.7.1). Catalysed by (E)-4-hydroxy-3-methylbut-2-enyl-diphosphate synthase: ispG (DTL3_1400). Alternatively: 1-Hydroxy-2-methyl-2-butenyl 4-diphosphate + H2O + Oxidized flavodoxin <=> 2-C-Methyl-D-erythritol 2,4-cyclodiphosphate + Reduced flavodoxin (R10859, EC 1.17.7.3). Catalysed by (E)-4-hydroxy-3-methylbut-2-enyl-diphosphate synthase: ispG.
7) 1-Hydroxy-2-methyl-2-butenyl 4-diphosphate <=> Isopentenyl diphosphate. 1-Hydroxy-2-methyl-2-butenyl 4-diphosphate + 2 Reduced ferredoxin + 2 H+ <=> Isopentenyl diphosphate + 2 Oxidized ferredoxin + H2O (R05884, EC 1.17.7.4). Catalysed by 4-hydroxy-3-methylbut-2-en-1-yl diphosphate reductase: ispH (DTL3_1831).
8) Isopentenyl diphosphate <=> Dimethylallyl diphosphate. Reaction R01123. No gene is listed for this step.

Reaction sequence 35 (genes listed for only part of it):
1) Phosphoenolpyruvate + D-Erythrose 4-phosphate <=> 2-Dehydro-3-deoxy-D-arabino-heptonate 7-phosphate. Phosphoenolpyruvate + D-Erythrose 4-phosphate + H2O <=> 2-Dehydro-3-deoxy-D-arabino-heptonate 7-phosphate + Orthophosphate (R01826, EC 2.5.1.54). Catalysed by 3-deoxy-7-phosphoheptulonate synthase: aroF (DTL3_1362).
2) 2-Dehydro-3-deoxy-D-arabino-heptonate 7-phosphate <=> 3-Dehydroquinate. 2-Dehydro-3-deoxy-D-arabino-heptonate 7-phosphate <=> 3-Dehydroquinate + Orthophosphate (R03083, EC 4.2.3.4). Catalysed by 3-dehydroquinate synthase: DTL3_1867; shikimate kinase / 3-dehydroquinate synthase: aroKB (DTL3_1357).
3) 3-Dehydroquinate <=> 3-Dehydroshikimate. 3-Dehydroquinate <=> 3-Dehydroshikimate + H2O (R03084, EC 4.2.1.10). Catalysed by 3-dehydroquinate dehydratase II: DTL3_1356.
4) 3-Dehydroshikimate <=> Shikimate. Reaction R02413. No gene is listed for this step.
5) Shikimate <=> Shikimate 3-phosphate. ATP + Shikimate <=> ADP + Shikimate 3-phosphate (R02412, EC 2.7.1.71). Catalysed by shikimate kinase / 3-dehydroquinate synthase: aroKB.
6) Shikimate 3-phosphate <=> 5-O-(1-Carboxyvinyl)-3-phosphoshikimate. Phosphoenolpyruvate + Shikimate 3-phosphate <=> Orthophosphate + 5-O-(1-Carboxyvinyl)-3-phosphoshikimate (R03460, EC 2.5.1.19). Catalysed by 3-phosphoshikimate 1-carboxyvinyltransferase: aroA (DTL3_1360).
7) 5-O-(1-Carboxyvinyl)-3-phosphoshikimate <=> Chorismate. 5-O-(1-Carboxyvinyl)-3-phosphoshikimate <=> Chorismate + Orthophosphate (R01714, EC 4.2.3.5). Catalysed by chorismate synthase: aroC (DTL3_1358).

Reaction sequence 36 (genes listed for only part of it):
1) Malonyl-[acyl-carrier protein] <=> Malonyl-[acp] methyl ester. Reaction R09543. No gene is listed for this step.
2) Malonyl-[acp] methyl ester <=> 3-Ketoglutaryl-[acp] methyl ester. Malonyl-[acp] methyl ester + Malonyl-[acyl-carrier protein] <=> 3-Ketoglutaryl-[acp] methyl ester + CO2 + Acyl-carrier protein (R10115, EC 2.3.1.179). Catalysed by 3-oxoacyl-[acyl-carrier-protein] synthase II: fabF.
3) 3-Ketoglutaryl-[acp] methyl ester <=> 3-Hydroxyglutaryl-[acp] methyl ester. 3-Ketoglutaryl-[acp] methyl ester + NADPH + H+ <=> 3-Hydroxyglutaryl-[acp] methyl ester + NADP+ (R10116, EC 1.1.1.100). Catalysed by 3-oxoacyl-[acyl-carrier protein] reductase: fabG.
4) 3-Hydroxyglutaryl-[acp] methyl ester <=> Enoylglutaryl-[acp] methyl ester. 3-Hydroxyglutaryl-[acp] methyl ester <=> Enoylglutaryl-[acp] methyl ester + H2O (R10117, EC 4.2.1.59). Catalysed by 3-hydroxyacyl-[acyl-carrier-protein] dehydratase: fabZ.
5) Enoylglutaryl-[acp] methyl ester <=> Glutaryl-[acp] methyl ester. Reaction R10118. No gene is listed for this step.

The pathway described above: Metabolic pathways - Defluviitoga tunisiensis
KEGG pathway dtn01100
